One subsystem of Generated by homology with MetaCyc database (JunGeng/Microbiota-D3), a genome-scale metabolic model of Eshraghiella crossota DSM 2876: 3 reactions and 3 genes.

- undecaprenyl-diphospho-N-acetylmuramoyl-L-alanyl-gamma-D-glutamyl-L-lysyl- D-alanyl-D-alanine + UDP-N-acetyl-alpha-D-glucosamine => ditrans,octacis-undecaprenyldiphospho-N-acetyl-(N-acetyl-beta-D-glucosaminyl)muramoyl-L-alanyl-gamma-D-glutamyl-L-lysyl-D-alanyl-D-alanine + H+ + UDP in the system. UDP-N-acetylglucosamine--N-acetylmuramyl-(pentapeptide) pyrophosphoryl-undecaprenol N-acetylglucosamine transferase (EC 2.4.1.227), encoded by NQ527_RS00265 [WP_005604660.1].
- 2 ditrans,octacis-undecaprenyldiphospho-N-acetyl-(N-acetylglucosaminyl)muramoyl-L-alanyl-gamma-D-isoglutaminyl-L-lysyl-(glycyl)5-D-alanyl-D-alanine => a peptidoglycan dimer (S. aureus) + H+ + di-trans,octa-cis-undecaprenyl diphosphate in the system. peptidoglycan glycosyltransferase (EC 2.4.1.129), encoded by NQ527_RS11540 [WP_005601452.1] or NQ527_RS04125 [WP_005603915.1].
- 2 a peptidoglycan dimer (S. aureus) => a peptidoglycan with D,D cross-link (S. aureus) + D-alanine in the system. peptidoglycan DD transpeptidase (EC 3.4.16.4), encoded by NQ527_RS11540 [WP_005601452.1].

Genes: NQ527_RS00265, NQ527_RS11540, NQ527_RS04125

Subsystem: peptidoglycan biosynthesis II (staphylococci)